GCF_964242285.1 (pascalaldo/bigg_models_data): Valine, leucine, and isoleucine metabolism
Organism: an organism or community that the file does not name
17 reactions and 15 genes.
The model file names no subsystems; reactions are grouped by the subsystem or pathway that their identifiers have in BiGG, VMH, KEGG or MetaCyc, so a group may be only a fragment of its pathway.

- (R)-2,3-Dihydroxy-3-methylbutanoate => 3-Methyl-2-oxobutanoate + H2O in the cytosol. Dihydroxy-acid dehydratase (2,3-dihydroxy-3-methylbutanoate) (EC 4.2.1.9), encoded by CLOINNGCF_964242285_12010.
- 3-Methyl-2-oxobutanoate + Acetyl-CoA + H2O => 3-Carboxy-3-hydroxy-4-methylpentanoate + CoA + H+ in the cytosol. 2-isopropylmalate synthase (EC 2.3.3.13), encoded by CLOINNGCF_964242285_20110.
- 2-Isopropylmaleate + H2O <=> 3-Carboxy-3-hydroxy-4-methylpentanoate in the cytosol. 2-isopropylmalate hydratase (EC 4.2.1.33), encoded by CLOINNGCF_964242285_20100 and CLOINNGCF_964242285_20105.
- 2-Oxoglutarate + L-Valine <=> 3-Methyl-2-oxobutanoate + L-Glutamate in the cytosol. Valine transaminase (EC 2.6.1.42, 2.6.1.6), encoded by CLOINNGCF_964242285_03280.
- 3-Methyl-2-oxobutanoate + L-Alanine <=> Pyruvate + L-Valine in the cytosol. Valine-pyruvate aminotransferase (EC 2.6.1.66), encoded by CLOINNGCF_964242285_12070.
- 2-Oxobutanoate + H+ + Pyruvate => (S)-2-Aceto-2-hydroxybutanoate + CO2 in the cytosol. 2-aceto-2-hydroxybutanoate synthase (EC 2.2.1.6), encoded by CLOINNGCF_964242285_11995 or CLOINNGCF_964242285_13900 or CLOINNGCF_964242285_13905 or (CLOINNGCF_964242285_11995 and CLOINNGCF_964242285_13905) or (CLOINNGCF_964242285_13900 and CLOINNGCF_964242285_13905).
- (S)-2-Aceto-2-hydroxybutanoate + H+ + NADPH <=> (R)-2,3-Dihydroxy-3-methylpentanoate + NADP+ in the cytosol. Ketol-acid reductoisomerase (2-Acetolactate) (EC 1.1.1.86), encoded by CLOINNGCF_964242285_12005.
- (R)-2,3-Dihydroxy-3-methylpentanoate => (S)-3-Methyl-2-oxopentanoate + H2O in the cytosol. Dihydroxy-acid dehydratase (2,3-dihydroxy-3-methylpentanoate) (EC 4.2.1.9), encoded by CLOINNGCF_964242285_12010.
- 2-Oxoglutarate + L-Isoleucine <=> (S)-3-Methyl-2-oxopentanoate + L-Glutamate in the cytosol. Isoleucine transaminase (EC 2.6.1.42), encoded by CLOINNGCF_964242285_03280.
- 2-Oxoglutarate + L-Leucine <=> 4-Methyl-2-oxopentanoate + L-Glutamate in the cytosol. Leucine transaminase (EC 2.6.1.42, 2.6.1.6, 2.6.1.67), encoded by CLOINNGCF_964242285_03280.
- H+ + 2 Pyruvate => (S)-2-Acetolactate + CO2 in the cytosol. Acetolactate synthase (EC 2.2.1.6), encoded by CLOINNGCF_964242285_11995 or CLOINNGCF_964242285_13900 or CLOINNGCF_964242285_13905 or (CLOINNGCF_964242285_13900 and CLOINNGCF_964242285_13905).
- (R)-2,3-Dihydroxy-3-methylbutanoate + NADP+ <=> (S)-2-Acetolactate + H+ + NADPH in the cytosol. Ketol-acid reductoisomerase (2,3-dihydroxy-3-methylbutanoate) (EC 1.1.1.383, 1.1.1.86), encoded by CLOINNGCF_964242285_12005.
- 3-Carboxy-2-hydroxy-4-methylpentanoate + NAD+ => 3-Carboxy-4-methyl-2-oxopentanoate + H+ + NADH in the cytosol. 3-isopropylmalate dehydrogenase (EC 1.1.1.85), encoded by CLOINNGCF_964242285_15615 or CLOINNGCF_964242285_20095.
- 3-Carboxy-4-methyl-2-oxopentanoate + H+ => 4-Methyl-2-oxopentanoate + CO2 in the cytosol. 2-Oxo-4-methyl-3-carboxypentanoate decarboxylation (EC 1.1.1.85), encoded by CLOINNGCF_964242285_15615 or CLOINNGCF_964242285_20095 (can also be spontaneous).
- 3-Carboxy-2-hydroxy-4-methylpentanoate <=> 2-Isopropylmaleate + H2O in the cytosol. 3-isopropylmalate dehydratase (EC 4.2.1.33), encoded by CLOINNGCF_964242285_20100 and CLOINNGCF_964242285_20105.
- FAD + 2-methylbutanoyl-CoA => Trans-2-Methylbut-2-enoyl-CoA + FADH2 + 4 H+ in the cytosol. MB2CFO, encoded by CLOINNGCF_964242285_12665.
- L-Threonine => 2-Oxobutanoate + Ammonium in the cytosol. L-threonine deaminase (EC 4.3.1.19), encoded by CLOINNGCF_964242285_11990 or CLOINNGCF_964242285_14330.

Genes: CLOINNGCF_964242285_11995, CLOINNGCF_964242285_13900, CLOINNGCF_964242285_13905, CLOINNGCF_964242285_12010, CLOINNGCF_964242285_03280, CLOINNGCF_964242285_15615, CLOINNGCF_964242285_20095, CLOINNGCF_964242285_20100, CLOINNGCF_964242285_20105, CLOINNGCF_964242285_20110, CLOINNGCF_964242285_12005, CLOINNGCF_964242285_12665, CLOINNGCF_964242285_11990, CLOINNGCF_964242285_14330, CLOINNGCF_964242285_12070